# Cardiolipin Biosynthesis CL(11:0/14:0/i-21:0/23:0) (SMP0184295, PW185987)

Organism: Homo sapiens
Category: Metabolite Pathway / Metabolic

## Summary
Cardiolipin (CL) is an important component of the inner mitochondrial membrane where it constitutes about 20% of the total lipid composition. It is essential for the optimal function of numerous enzymes that are involved in mitochondrial energy metabolism (Wikipedia). Cardiolipin biosynthesis occurs mainly in the mitochondria, but there also exists an alternative synthesis route for CDP-diacylglycerol that takes place in the endoplasmic reticulum. This second route may supplement this pathway. All membrane-localized enzymes are coloured dark green in the image. First, dihydroxyacetone phosphate (or glycerone phosphate) from glycolysis is used by the cytosolic enzyme glycerol-3-phosphate dehydrogenase [NAD(+)] to synthesize sn-glycerol 3-phosphate. Second, the mitochondrial outer membrane enzyme glycerol-3-phosphate acyltransferase esterifies an acyl-group to the sn-1 position of sn-glycerol 3-phosphate to form 1-acyl-sn-glycerol 3-phosphate (lysophosphatidic acid or LPA). Third, the enzyme 1-acyl-sn-glycerol-3-phosphate acyltransferase converts LPA into phosphatidic acid (PA or 1,2-diacyl-sn-glycerol 3-phosphate) by esterifying an acyl-group to the sn-2 position of the glycerol backbone. PA is then transferred to the inner mitochondrial membrane to continue cardiolipin synthesis. Fourth, magnesium-dependent phosphatidate cytidylyltransferase catalyzes the conversion of PA into CDP-diacylglycerol. Fifth, CDP-diacylglycerol--glycerol-3-phosphate 3-phosphatidyltransferase synthesizes phosphatidylglycerophosphate (PGP). Sixth, phosphatidylglycerophosphatase and protein-tyrosine phosphatase dephosphorylates PGP to form phosphatidylglycerol (PG). Last, cardiolipin synthase catalyzes the synthesis of cardiolipin by transferring a phosphatidyl group from a second CDP-diacylglycerol to PG. It requires a divalent metal cation cofactor.

## References
PMID 16678169, PMID 21173190, PMID 22409430, PMID 18238778, PMID 16460752, PMID 24549054, PMID 7772607, PMID 14702039, PMID 17974005